blankName (saracardoso/Metabolic_Models): Fatty acid biosynthesis
Organism: Homo sapiens
62 reactions and 22 genes.

1. MAR00709, EC 3.1.2.2, 3.1.2.22
   H2O + palmitoyl-CoA => CoA + H+ + palmitate  (peroxisome)
   Genes: ACOT7 or ACOT2 or PPT1 or BAAT or ACOT4 or ACOT1 or ACOT6 or PPT2 or EGFL8
   Evidence: PMID 10092594, 6151837 Closed in the default model.

2. MAR02172, EC 3.1.2.14, 3.1.2.21
   dodecanoyl-[ACP] + H2O => [ACP] + H+ + lauric acid  (cytosol)
   Genes: OLAH or FASN Closed in the default model.

3. MAR02150, EC 2.3.1.85
   [ACP] + acetyl-CoA => acetyl-[ACP] + CoA  (cytosol)
   Genes: FASN
   Evidence: PMID 11750882, 4452359, 6137188, 7567999, 7834997, 8962082

4. MAR02151, EC 2.3.1.85, 2.3.1.39
   [ACP] + malonyl-CoA => CoA + malonyl-[ACP]  (cytosol)
   Genes: MCAT or FASN
   Evidence: PMID 11750882, 12882974, 4452359, 6137188, 7567999, 7834997, 8962082

5. 3-Oxoacyl-Acp Synthase, Mitochondrial Polyunsaturated Fatty Acid Biosynthesis (MAR02322), EC 2.3.1.85
   H+ + hexadecanoyl-[ACP] + malonyl-[ACP] => [ACP] + CO2 + 3-Oxostearoyl-ACP  (cytosol)
   Genes: OXSM
   Evidence: PMID 11750882, 4452359, 6137188, 7567999, 7834997, 8962082

6. Fatty Acid Synthase Polyunsaturated Fatty Acid Biosynthesis (MAR02323), EC 2.3.1.85
   H+ + NADPH + 3-Oxostearoyl-ACP => NADP+ + 3-Hydroxystearoyl-ACP  (cytosol)
   Genes: FASN
   Evidence: PMID 11750882, 4452359, 6137188, 7567999, 7834997, 8962082

7. Fatty Acid Synthase Polyunsaturated Fatty Acid Biosynthesis (MAR02325), EC 2.3.1.85
   3-Hydroxystearoyl-ACP => H2O + (2E)-Octadecenoyl-ACP  (cytosol)
   Genes: FASN
   Evidence: PMID 7567999

8. Fatty Acid Synthase Polyunsaturated Fatty Acid Biosynthesis (MAR02327), EC 2.3.1.85
   H+ + NADPH + (2E)-Octadecenoyl-ACP => NADP+ + Stearoyl-ACP  (cytosol)
   Genes: FASN
   Evidence: PMID 7567999

9. Oleoyl-Acp Hydrolase (MAR02329), EC 2.3.1.85
   H2O + Stearoyl-ACP => [ACP] + H+ + stearate  (cytosol)
   Genes: OLAH
   Evidence: PMID 7567999

10. MAR02177, EC 3.1.2.14, 2.3.1.85
   H2O + tetradecanoyl-[ACP] => [ACP] + H+ + myristic acid  (cytosol)
   Genes: OLAH or FASN Closed in the default model.

11. MAR02182, EC 3.1.2.14, 2.3.1.85
   H2O + hexadecanoyl-[ACP] => [ACP] + H+ + palmitate  (cytosol)
   Genes: OLAH or FASN
   Evidence: PMID 7567999 Closed in the default model.

12. Fas180 (MAR11305), EC 2.7.1.91
   3 H+ + malonyl-CoA + 2 NADPH + palmitate => CO2 + CoA + H2O + 2 NADP+ + stearate  (cytosol)
   Evidence: PMID 22041191 Closed in the default model.

13. MAR02248, EC 3.1.2.14, 2.3.1.85
   H2O + tridecanoyl-[ACP] => [ACP] + H+ + tridecylic acid  (cytosol)
   Genes: OLAH or FASN Closed in the default model.

14. MAR02253, EC 3.1.2.14, 2.3.1.85
   H2O + pentadecanoyl-[ACP] => [ACP] + H+ + pentadecylic acid  (cytosol)
   Genes: OLAH or FASN Closed in the default model.

15. MAR02258, EC 3.1.2.14, 2.3.1.85
   H2O + heptadecanoyl-[ACP] => [ACP] + H+ + margaric acid  (cytosol)
   Genes: OLAH or FASN Closed in the default model.

16. Fatty Acyl Coenzyme A Desaturase (N-C18:2CoA -> N-C18:3CoA) (MAR00145), EC 1.14.19.1
   H+ + linolenoyl-CoA + NADH + O2 => (6Z,9Z,12Z,15Z)-octadecatetraenoyl-CoA + 2 H2O + NAD+  (cytosol)
   Genes: FADS2 Closed in the default model.

17. Fatty-Acyl Coenzyme A Elongation (N-C20:4CoA) (MAR00745), EC 2.3.1.86
   (6Z,9Z,12Z,15Z)-octadecatetraenoyl-CoA + 5 H+ + malonyl-CoA + 4 NADPH + O2 => (8Z,11Z,14Z,17Z)-eicosatetraenoyl-CoA + CO2 + CoA + 3 H2O + 4 NADP+  (cytosol)
   Genes: ELOVL5 or ELOVL4 or ELOVL6 or ELOVL2
   Evidence: PMID 11138005, 15189125 Closed in the default model.

18. Fatty Acyl Coenzyme A Desaturase (N-C20:4CoA -> N-C20:5CoA) (MAR00186), EC 1.14.19.1
   (8Z,11Z,14Z,17Z)-eicosatetraenoyl-CoA + H+ + NADH + O2 => (5Z,8Z,11Z,14Z,17Z)-eicosapentaenoyl-CoA + 2 H2O + NAD+  (cytosol)
   Genes: FADS1 Closed in the default model.

19. Fatty-Acyl Coenzyme A Elongation (N-C20:5CoA) (MAR00749), EC 2.3.1.86
   (5Z,8Z,11Z,14Z,17Z)-eicosapentaenoyl-CoA + 5 H+ + malonyl-CoA + 4 NADPH + O2 => (7Z,10Z,13Z,16Z,19Z)-docosapentaenoyl-CoA + CO2 + CoA + 3 H2O + 4 NADP+  (cytosol)
   Genes: ELOVL5 or ELOVL4 or ELOVL6 or ELOVL2
   Evidence: PMID 11138005, 15189125 Closed in the default model.

20. Fatty Acyl Coenzyme A Desaturase (N-C18:2CoA -> N-C18:3CoA) (MAR00152), EC 1.14.99.25
   H+ + linoleoyl-CoA + NADH + O2 => gamma-linolenoyl-CoA + 2 H2O + NAD+  (cytosol)
   Genes: FADS2 or FADS1 Closed in the default model.

21. Fatty-Acyl Coenzyme A Elongation (N-C18:3CoA) (MAR00743), EC 2.3.1.86
   gamma-linolenoyl-CoA + 5 H+ + malonyl-CoA + 4 NADPH + O2 => CO2 + CoA + dihomo-gamma-linolenoyl-CoA + 3 H2O + 4 NADP+  (cytosol)
   Genes: ELOVL5 or ELOVL4 or ELOVL6 or ELOVL2
   Evidence: PMID 11138005, 15189125 Closed in the default model.

22. Fatty Acyl Coenzyme A Desaturase (N-C20:3CoA -> N-C20:4CoA) (MAR00181), EC 1.14.19.1
   dihomo-gamma-linolenoyl-CoA + H+ + NADH + O2 => arachidonyl-CoA + 2 H2O + NAD+  (cytosol)
   Genes: FADS1 Closed in the default model.

23. Fatty-Acyl Coenzyme A Elongation (N-C20:4CoA) (MAR00747), EC 2.3.1.86
   arachidonyl-CoA + 5 H+ + malonyl-CoA + 4 NADPH + O2 => (7Z,10Z,13Z,16Z)-docosatetraenoyl-CoA + CO2 + CoA + 3 H2O + 4 NADP+  (cytosol)
   Genes: ELOVL5 or ELOVL4 or ELOVL6 or ELOVL2
   Evidence: PMID 11138005, 15189125 Closed in the default model.

24. Fatty Acyl Coenzyme A Desaturase (N-C22:4CoA -> N-C22:5CoA) (MAR00205), EC 1.14.19.1
   H+ + NADH + O2 + (7Z,10Z,13Z,16Z)-docosatetraenoyl-CoA => (4Z,7Z,10Z,13Z,16Z)-docosapentaenoyl-CoA + 2 H2O + NAD+  (peroxisome)

25. Fatty Acyl Coenzyme A Desaturase (N-C22:5CoA -> N-C22:6CoA) (MAR00218), EC 1.14.19.1
   H+ + NADH + O2 + (7Z,10Z,13Z,16Z,19Z)-docosapentaenoyl-CoA => (4Z,7Z,10Z,13Z,16Z,19Z)-docosahexaenoyl-CoA + 2 H2O + NAD+  (peroxisome)

26. Fatty Acyl Coenzyme A Synthase (N-C8:0CoA), Lumped Reaction (MAR01036), EC 2.3.1.86
   acetyl-CoA + 9 H+ + 3 malonyl-CoA + 6 NADPH => 3 CO2 + 3 CoA + 3 H2O + 6 NADP+ + octanoyl-CoA  (cytosol)
   Genes: FASN
   Evidence: PMID 11756679, 15507492, 2669958 Closed in the default model.

27. Fatty Acyl Coenzyme A Synthase (N-C10:0CoA) (MAR01012), EC 2.3.1.86
   3 H+ + malonyl-CoA + 2 NADPH + octanoyl-CoA => CO2 + CoA + decanoyl-CoA + H2O + 2 NADP+  (cytosol)
   Evidence: PMID 11756679, 15507492, 2669958 Closed in the default model.

28. Fatty-Acyl Coenzyme A Synthase (N-C12:0CoA) (MAR01019), EC 2.3.1.86
   decanoyl-CoA + 3 H+ + malonyl-CoA + 2 NADPH => CO2 + CoA + H2O + lauroyl-CoA + 2 NADP+  (cytosol)
   Evidence: PMID 11756679, 15507492 Closed in the default model.

29. Fatty-Acyl Coenzyme A Synthase (N-C14:0CoA) (MAR01024), EC 2.3.1.86
   3 H+ + lauroyl-CoA + malonyl-CoA + 2 NADPH => CO2 + CoA + H2O + myristoyl-CoA + 2 NADP+  (cytosol)
   Evidence: PMID 11756679, 15507492, 2669958 Closed in the default model.

30. Fatty-Acyl Coenzyme A Synthase (N-C16:0CoA) (MAR01031), EC 2.3.1.86
   3 H+ + malonyl-CoA + myristoyl-CoA + 2 NADPH => CO2 + CoA + H2O + 2 NADP+ + palmitoyl-CoA  (cytosol)
   Evidence: PMID 11756679, 15507492, 2669958 Closed in the default model.

31. Palmitoyl Coenzyme A Desaturase (N-C16:0CoA -> N-C16:1CoA) (MAR00144), EC 1.14.19.1
   H+ + NADH + O2 + palmitoyl-CoA => 2 H2O + NAD+ + palmitoleoyl-CoA  (cytosol)
   Genes: SCD
   Evidence: PMID 14967823 Closed in the default model.

32. RE3241C (MAR03618), EC 2.3.1.16
   H+ + malonyl-CoA + palmitoleoyl-CoA => CO2 + CoA + 3-Oxo-Cis-9-Octadecenoyl Coenzyme A  (cytosol)
   Genes: ELOVL5 or ELOVL4 or ELOVL6 or ELOVL2
   Evidence: PMID 10970790 Closed in the default model.

33. RE3242C (MAR03620), EC 2.3.1.16
   H+ + NADPH + 3-Oxo-Cis-9-Octadecenoyl Coenzyme A => NADP+ + 3(S)-Hydroxy-Cis-9-Octadecenoyl Coenzyme A  (cytosol)
   Evidence: PMID 10970790 Closed in the default model.

34. RE3243C (MAR03623), EC 4.2.1.17
   3(S)-Hydroxy-Cis-9-Octadecenoyl Coenzyme A => H2O + Trans,Cis-2,9-Octadecadienoyl Coenzyme A  (cytosol)
   Evidence: PMID 10970790, 11567032, 2114179 Closed in the default model.

35. RE3244C (MAR03745), EC 5.1.99.4
   H+ + NADPH + Trans,Cis-2,9-Octadecadienoyl Coenzyme A => NADP+ + oleoyl-CoA  (cytosol)
   Evidence: PMID 10970790 Closed in the default model.

36. Fatty Acyl Coenzyme A Desaturase (N-C18:1CoA -> N-C18:2CoA) (MAR00149), EC 1.14.99.25
   H+ + NADH + O2 + oleoyl-CoA => (6Z,9Z)-octadecadienoyl-CoA + 2 H2O + NAD+  (cytosol)
   Genes: FADS2 Closed in the default model.

37. Fatty-Acyl Coenzyme A Synthase (N-C18:0CoA) (MAR01032), EC 2.3.1.86
   3 H+ + malonyl-CoA + 2 NADPH + palmitoyl-CoA => CO2 + CoA + H2O + 2 NADP+ + stearoyl-CoA  (cytosol)
   Evidence: PMID 11756679, 15507492, 2669958 Closed in the default model.

38. Stearoyl Coenzyme A Desaturase (N-C18:0CoA -> N-C18:1CoA) (MAR00146), EC 1.14.19.1
   H+ + NADH + O2 + stearoyl-CoA => 2 H2O + NAD+ + oleoyl-CoA  (cytosol)
   Genes: SCD
   Evidence: PMID 14967823 Closed in the default model.

39. Stearoyl Coenzyme A Desaturase (N-C18:0CoA -> N-C18:1CoA) (MAR00147), EC 1.14.19.1
   H+ + NADH + O2 + stearoyl-CoA => 2 H2O + NAD+ + 11-Octadecenoyl Coenzyme A  (cytosol)
   Genes: SCD
   Evidence: PMID 14967823

40. Fatty Acyl Coenzyme A Desaturase (N-C18:1CoA -> N-C18:2CoA) (MAR00150), EC 1.14.19.1
   H+ + NADH + O2 + 11-Octadecenoyl Coenzyme A => (6Z,9Z)-octadecadienoyl-CoA + 2 H2O + NAD+  (cytosol)
   Genes: FADS2 Closed in the default model.

41. Stearoyl Coenzyme A Desaturase (N-C18:0CoA -> N-C18:1CoA) (MAR00148), EC 1.14.19.1
   H+ + NADH + O2 + stearoyl-CoA => (2E)-octadecenoyl-CoA + 2 H2O + NAD+  (cytosol)
   Genes: SCD
   Evidence: PMID 14967823 Closed in the default model.

42. Fatty Acyl Coenzyme A Desaturase (N-C18:1CoA -> N-C18:2CoA) (MAR00151), EC 1.14.99.25
   (2E)-octadecenoyl-CoA + H+ + NADH + O2 => (6Z,9Z)-octadecadienoyl-CoA + 2 H2O + NAD+  (cytosol)
   Genes: FADS2 Closed in the default model.

43. Desaturation of Myristic Acid to 9-Tetradecenoic Acid (MAR09938), EC 1.14.19.1
   H+ + myristoyl-CoA + NADH + O2 => 2 H2O + NAD+ + Tetradecenoyl Coenzyme A (N-C14:1)  (cytosol)
   Genes: FADS2 Closed in the default model.

44. B-Ketoacyl Synthetase (Palmitate, N-C16:0) (MAR01471), EC 2.3.1.85
   acetyl-CoA + 20 H+ + 7 malonyl-CoA + 14 NADPH => 7 CO2 + 8 CoA + 6 H2O + 14 NADP+ + palmitate  (cytosol)
   Evidence: PMID 11756679, 15507492, 2669958 Closed in the default model.

45. (3R)-3-Hydroxytetradecanoyl-[Acyl-Carrier-Protein]:NADP+ Oxidoreductase Fatty Acid Biosynthesis (MAR02185), EC 2.3.1.85
   HMA + NADP+ => 3-oxotetradecanoyl-[ACP] + H+ + NADPH  (cytosol)
   Genes: FASN
   Evidence: PMID 11750882, 4452359, 6137188, 7567999, 7834997, 8962082 Closed in the default model.

46. RE0569E (MAR02494)
   H+ + malonyl-CoA + eicosanoyl-CoA => CO2 + CoA + 3-oxodocosanoyl-CoA  (extracellular)
   Genes: LOXL2
   Evidence: PMID 10479480 Closed in the default model.

47. RE3241R (MAR03619), EC 2.3.1.16
   H+ + malonyl-CoA + palmitoleoyl-CoA => CO2 + CoA + 3-Oxo-Cis-9-Octadecenoyl Coenzyme A  (endoplasmic reticulum)
   Genes: ELOVL5 or ELOVL1 or ELOVL6 or ELOVL2
   Evidence: PMID 10970790 Closed in the default model.

48. RE3242R (MAR03621), EC 4.2.1.17
   H+ + NADPH + 3-Oxo-Cis-9-Octadecenoyl Coenzyme A => NADP+ + 3(S)-Hydroxy-Cis-9-Octadecenoyl Coenzyme A  (endoplasmic reticulum)
   Genes: ELOVL1
   Evidence: PMID 10970790 Closed in the default model.

49. RE3243R (MAR03624), EC 4.2.1.17
   3(S)-Hydroxy-Cis-9-Octadecenoyl Coenzyme A => H2O + Trans,Cis-2,9-Octadecadienoyl Coenzyme A  (endoplasmic reticulum)
   Genes: ELOVL1
   Evidence: PMID 10970790, 11567032, 2114179 Closed in the default model.

50. RE3244R (MAR03749)
   H+ + NADPH + Trans,Cis-2,9-Octadecadienoyl Coenzyme A => NADP+ + oleoyl-CoA  (endoplasmic reticulum)
   Genes: ELOVL1
   Evidence: PMID 10970790 Closed in the default model.

51. RE3224R (MAR03604)
   H+ + malonyl-CoA + oleoyl-CoA => CO2 + CoA + 3-oxo-11-cis-eicosenoyl-CoA  (endoplasmic reticulum)
   Genes: ELOVL5 or ELOVL1 or ELOVL6 or ELOVL2
   Evidence: PMID 10970790 Closed in the default model.

52. RE3227R (MAR03607)
   H+ + NADPH + 3-oxo-11-cis-eicosenoyl-CoA => NADP+ + 3(S)-hydroxy-11-cis-eicosenoyl-CoA  (endoplasmic reticulum)
   Genes: ELOVL1
   Evidence: PMID 10970790 Closed in the default model.

53. RE3228R (MAR03608)
   3(S)-hydroxy-11-cis-eicosenoyl-CoA => H2O + trans,cis-2,11-eicosadienoyl-CoA  (endoplasmic reticulum)
   Genes: ELOVL1
   Evidence: PMID 10970790 Closed in the default model.

54. RE3229R (MAR03609)
   H+ + NADPH + trans,cis-2,11-eicosadienoyl-CoA => (11Z)-eicosenoyl-CoA + NADP+  (endoplasmic reticulum)
   Genes: ELOVL1
   Evidence: PMID 10970790 Closed in the default model.

55. RE3225R (MAR03605)
   (11Z)-eicosenoyl-CoA + H+ + malonyl-CoA => CO2 + CoA + 3-oxo-13cis-docosenoyl-CoA  (endoplasmic reticulum)
   Genes: ELOVL5 or ELOVL1 or ELOVL6 or ELOVL2
   Evidence: PMID 10970790 Closed in the default model.

56. RE3230R (MAR03610)
   H+ + NADPH + 3-oxo-13cis-docosenoyl-CoA => NADP+ + 3(S)-hydroxy-13-cis-docosenoyl-CoA  (endoplasmic reticulum)
   Genes: ELOVL1
   Evidence: PMID 10970790 Closed in the default model.

57. RE3231R (MAR03611)
   3(S)-hydroxy-13-cis-docosenoyl-CoA => H2O + trans,cis-2,13-docosadienoyl-CoA  (endoplasmic reticulum)
   Genes: ELOVL1
   Evidence: PMID 10970790 Closed in the default model.

58. RE3232R (MAR03612)
   H+ + NADPH + trans,cis-2,13-docosadienoyl-CoA => (13Z)-docosenoyl-CoA + NADP+  (endoplasmic reticulum)
   Genes: ELOVL1
   Evidence: PMID 10970790 Closed in the default model.

59. RE3226R (MAR03606)
   (13Z)-docosenoyl-CoA + H+ + malonyl-CoA => CO2 + CoA + 3-oxo-cis-15-tetracosaenoyl-CoA  (endoplasmic reticulum)
   Genes: ELOVL5 or ELOVL1 or ELOVL6 or ELOVL2
   Evidence: PMID 10970790 Closed in the default model.

60. RE3234R (MAR03615), EC 1.1.1.35
   H+ + NADPH + 3-oxo-cis-15-tetracosaenoyl-CoA => NADP+ + 3(S)-hydroxy-cis-15-tetracosaenoyl-CoA  (endoplasmic reticulum)
   Genes: ELOVL1
   Evidence: PMID 10970790 Closed in the default model.

61. RE3235R (MAR03616), EC 1.1.1.35
   3(S)-hydroxy-cis-15-tetracosaenoyl-CoA => H2O + trans,cis-2,15-tetracosadienoyl-CoA  (endoplasmic reticulum)
   Genes: ELOVL1
   Evidence: PMID 10970790 Closed in the default model.

62. RE3236R (MAR03617)
   H+ + NADPH + trans,cis-2,15-tetracosadienoyl-CoA => (15Z)-tetracosenoyl-CoA + NADP+  (endoplasmic reticulum)
   Genes: ELOVL1
   Evidence: PMID 10970790 Closed in the default model.